L-lysine degradation I in Phycisphaera mikurensis
Subsystem of Phycisphaera-mikurensis (paromita98/RECONSTRUCTION-OF-GENOME-SCALE-METABOLIC-MODEL), a genome-scale metabolic model of Phycisphaera mikurensis. It holds 6 reactions and 1 gene.

- 2 H+ + NADH + beta-Alanine <=> H2O + NAD + 3-Aminopropanal in the cytosol. 3-aminopropanal:NAD+ oxidoreductase (EC 1.2.1.3, 1.1.1.70), encoded by NC_017080_1_3040676_3042100.
- 2-Oxoglutarate + Putrescine => L-Glutamate + 4-Aminobutanal in the cytosol. putrescine:2-oxoglutarate aminotransferase (EC 2.6.1.82), no gene assigned.
- H2O + NAD + 4-Aminobutanal => 2 H+ + NADH + GABA in the cytosol. 4-aminobutanal:NAD+ 1-oxidoreductase (EC 1.2.1.3, 1.1.1.70), encoded by NC_017080_1_3040676_3042100.
- 4-Aminobutanal <=> H2O + 1-Pyrroline in the cytosol. rxn05118 (EC 2.6.1.82), no gene assigned.
- 2 H2O + NAD + 1-Pyrroline => 2 H+ + NADH + GABA in the cytosol. 1-pyrroline dehydrogenase (EC 1.2.1.19, 1.5.1.35), no gene assigned.
- H2O + NAD + 5-Oxopentanoate <=> 2 H+ + NADH + Glutarate in the cytosol. glutarate-semialdehyde:NAD+ oxidoreductase (EC 1.2.1.20), encoded by NC_017080_1_3040676_3042100.